Cardiolipin Biosynthesis CL(a-13:0/a-21:0/i-18:0/i-18:0)[rac] (SMP0548408)

Organism: Bos taurus
Category: Metabolite Pathway / Metabolic
Propagated by homology from SMP0369568

Description
Cardiolipin (CL) is an important component of the inner mitochondrial membrane where it constitutes about 20% of the total lipid composition. It is essential for the optimal function of numerous enzymes that are involved in mitochondrial energy metabolism (Wikipedia). Cardiolipin biosynthesis occurs mainly in the mitochondria, but there also exists an alternative synthesis route for CDP-diacylglycerol that takes place in the endoplasmic reticulum. This second route may supplement this pathway. All membrane-localized enzymes are coloured dark green in the image. First, dihydroxyacetone phosphate (or glycerone phosphate) from glycolysis is used by the cytosolic enzyme glycerol-3-phosphate dehydrogenase [NAD(+)] to synthesize sn-glycerol 3-phosphate. Second, the mitochondrial outer membrane enzyme glycerol-3-phosphate acyltransferase esterifies an acyl-group to the sn-1 position of sn-glycerol 3-phosphate to form 1-acyl-sn-glycerol 3-phosphate (lysophosphatidic acid or LPA). Third, the enzyme 1-acyl-sn-glycerol-3-phosphate acyltransferase converts LPA into phosphatidic acid (PA or 1,2-diacyl-sn-glycerol 3-phosphate) by esterifying an acyl-group to the sn-2 position of the glycerol backbone. PA is then transferred to the inner mitochondrial membrane to continue cardiolipin synthesis. Fourth, magnesium-dependent phosphatidate cytidylyltransferase catalyzes the conversion of PA into CDP-diacylglycerol. Fifth, CDP-diacylglycerol--glycerol-3-phosphate 3-phosphatidyltransferase synthesizes phosphatidylglycerophosphate (PGP). Sixth, phosphatidylglycerophosphatase and protein-tyrosine phosphatase dephosphorylates PGP to form phosphatidylglycerol (PG). Last, cardiolipin synthase catalyzes the synthesis of cardiolipin by transferring a phosphatidyl group from a second CDP-diacylglycerol to PG. It requires a divalent metal cation cofactor.

Reactions among these elements
1. Dihydroxyacetone phosphate + NADH => Glycerol 3-phosphate + NAD; catalyst: Glycerol-3-phosphate dehydrogenase [NAD(+)], cytoplasmic (GPD1)
2. Anteisotridecanoyl-CoA + Glycerol 3-phosphate => Coenzyme A + LysoPA(a-13:0/0:0); catalyst: Glycerol-3-phosphate acyltransferase
3. LysoPA(a-13:0/0:0) + Anteisoheneicosanoyl-CoA => PA(a-13:0/a-21:0) + Coenzyme A; catalyst: 1-Acyl-sn-glycerol-3-phosphate acyltransferase epsilon
4. Cytidine triphosphate + PA(a-13:0/a-21:0) => Pyrophosphate + CDP-DG(a-13:0/a-21:0); catalyst: Phosphatidate cytidylyltransferase 2
5. CDP-DG(a-13:0/a-21:0) + Glycerol 3-phosphate => PGP(a-13:0/a-21:0) + Cytidine monophosphate; catalyst: CDP-diacylglycerol--glycerol-3-phosphate 3-phosphatidyltransferase, mitochondrial

Proteins
Glycerol-3-phosphate dehydrogenase [NAD(+)], cytoplasmic (GPD1, Q5EA88); Glycerol-3-phosphate dehydrogenase [NAD(+)], cytoplasmic (GPD1, Q2HJE6); Phosphatidate cytidylyltransferase 2 (CDS2, A0JNC1); CDP-diacylglycerol--glycerol-3-phosphate 3-phosphatidyltransferase, mitochondrial (PGS1, Q2KJ28); Glycerol-3-phosphate acyltransferase; 1-Acyl-sn-glycerol-3-phosphate acyltransferase epsilon; Phosphatidylglycerophosphatase and protein-tyrosine phosphatase 1; Cardiolipin synthase

Genes in the diagram
GPAM, AGPAT4, PTPMT1, CRLS1

Metabolites
Anteisoheneicosanoyl-CoA; Anteisotridecanoyl-CoA; CDP-DG(a-13:0/a-21:0); CDP-DG(i-18:0/i-18:0); Coenzyme A; Cytidine monophosphate; Cytidine triphosphate; Dihydroxyacetone phosphate; Glycerol 3-phosphate; Hydrogen Ion; LysoPA(a-13:0/0:0); NAD; NADH; PA(a-13:0/a-21:0); PG(16:0/16:0); PGP(a-13:0/a-21:0); Phosphate; Pyrophosphate; Water

References
PMID 16305752, PMID 16276094, PMID 19393038